Exchange and demand reactions in an organism or community that the file does not name
Subsystem of SRR22360827_bin.14 (ParkinsonLab/Chicken_microbiome), a genome-scale metabolic model of an organism or community that the file does not name. It holds 95 reactions.

Boundary reactions, extracellular space, both ways: Mn2+; Zn2+; Choline; L-Proline; Co2+; fe3; Ca2+; Cu2+; Fe2+; Na+; L-Alanine; K+; Mg; Glycine; N-Acetyl-D-chondrosamine; Urea; Phosphorus; Cl-; L-Lysine; L-Threonine; L-Methionine; L-Cysteine; L-Tryptophan; L-Isoleucine; L-Valine; L-Leucine; L-Phenylalanine; L-Tyrosine; L-Histidine; L-Arginine; L-Asparagine; L-Glutamate; ocdca; Thiamin; Riboflavin; Pyridoxol; PAN; Sulfate; Sucrose; D-Mannose; Maltoundecaose; N-Acetyl-D-glucosamine; N-Acetyl-beta-D-glucosaminyl-1,6-(N-acetyl-beta-D-glucosaminyl-1,3)- N-acetyl-D-galactosaminyl-R; N-Acetyl-beta-D-glucosaminyl-1,3-N-acetyl-D-galactosaminyl-R.

Boundary reactions, extracellular space, leaves the system: Ni2+; BET; Cd2+; D-Fructose; GLUM; Hg2+; Pb; H+; H2O; NH3; CO2; O2; 5-Methylthio-D-ribose; Acetate; Propionate; (R)-1,2-Propanediol; 1,2-Propanediol; Acetaldehyde; HCN; DMSO; Methyl sulfide; Ethanol; Formaldehyde; D-Glyceraldehyde; H2O2; H2S; H2; indol; Molybdate; Nitrous oxide; NO; Propanal; (CH3)3NO; MTTL; Methane; CO; Methanol; N2; hn; n-Butanol; Acetone; 1,3-Propanediol; D-Glucose; Fumarate; Succinate; Maltose; Glycolaldehyde; Pyruvate; L-Aspartate.

Boundary reactions, cytosol, leaves the system: p-Cresol; Biomass.